halo_metacyc_kegg (Halo-GEM): biotin biosynthesis from 8-amino-7-oxononanoate I
Organism: an organism that the file does not name
3 reactions and 3 genes.

- 8-amino-7-oxononanoate + S-adenosyl-L-methionine <=> 7,8-diaminopelargonate + S-adenosyl-4-methylsulfanyl-2-oxobutanoate in the system. 7,8-diaminopelargonic acid aminotransferase;7,8-diaminopelargonic acid synthase (EC 2.6.1.62), encoded by TD01GL000622.
- ATP + CO2 + 7,8-diaminopelargonate => ADP + dethiobiotin + 3 H+ + phosphate in the system. dethiobiotin synthetase (EC 6.3.3.3), encoded by TD01GL000623.
- dethiobiotin + 2 Reduced-2Fe-2S-Ferredoxins + 2 S-adenosyl-L-methionine + S-sulfanyl-[sulfur acceptor] => biotin + 2 5'-deoxyadenosine + 2 L-methionine + 2 Oxidized-2Fe-2S-Ferredoxins + Unsulfurated-Sulfur-Acceptors in the system. biotin synthase (EC 2.8.1.6), encoded by TD01GL000627.